Other Amino Acid Metabolism in Saccharomyces cerevisiae S288C
Subsystem of RM11 (cdanielmachado/yeast_36_strains), a genome-scale metabolic model of Saccharomyces cerevisiae S288C. It holds 7 reactions and 9 genes.
The model file names no subsystems; reactions are grouped by the subsystem or pathway that their identifiers have in BiGG, VMH, KEGG or MetaCyc, so a group may be only a fragment of its pathway.

reaction | equation | compartment | EC | gene rule | PMID
4 acetamidobutyrate deacetylase | 4 Acetamidobutanoate + H2O => 4-Aminobutanoate + Acetate | cytosol | 3.5.1.63 | - | -
Aminobutyraldehyde dehydrogenase  mitochondrial | 4-Aminobutanal + H2O + NAD+ => 4-Aminobutanoate + 2 H+ + NADH | mitochondria | 1.2.1.-, 1.2.1.19, 1.2.1.3 | ALD4 or ALD5 | -
Glycylpeptide N tetradecanoyltransferase | Glycylpeptide + Tetradecanoyl-CoA (n-C14:0CoA) => CoA + N Tetradecanoylglycylpeptide | cytosol | 2.3.1.97 | NMT1 | -
Nitrilase | Alpha Aminopropiononitrile + 2 H2O => L-Alanine + Ammonium | cytosol | 3.5.5.1 | NIT2 or NIT1 or NIT3 | -
G glutamyltransferase | L-Alanine + Reduced glutathione => Cys Gly + 5 L Glutamyl L alanine | cytosol | 2.3.2.2 | ECM38 | -
Nitrilase | Gamma Amino gamma cyanobutanoate + 2 H2O => L-Glutamate + Ammonium | cytosol | 3.5.5.1 | NIT3 or NIT1 or NIT2 | -
Peptide alpha N acetyltransferase | Acetyl-CoA + Peptide => Nalpha Acetylpeptide + CoA + H+ | cytosol | 2.3.1.88 | NAT1 or NAT2 | -